Vitamin B2 metabolism in Acidaminococcus sp. D21
Subsystem of AGORA 1.03 Acidaminococcus sp. D21, a genome-scale metabolic model of Acidaminococcus sp. D21. It holds 10 reactions and 7 genes.

1. 3,4-Dihydroxy-2-butanone-4-phosphate synthase, EC 4.1.99.12
   D-ribulose 5-phosphate(2-) => 3,4-dihydroxy-2-butanone 4-phosphate + Formate + H+  (cytosol)
   Genes: 563191.3.peg.1488

2. riboflavin synthase, EC 2.5.1.78, 2.5.1.9
   4-(1-D-Ribitylamino)-5-aminouracil + 3,4-dihydroxy-2-butanone 4-phosphate => 6,7-Dimethyl-8-(1-D-ribityl)lumazine + 2 H2O + phosphate  (cytosol)
   Genes: 563191.3.peg.1487

3. riboflavin synthase, EC 2.5.1.9
   2 6,7-Dimethyl-8-(1-D-ribityl)lumazine => 4-(1-D-Ribitylamino)-5-aminouracil + Riboflavin  (cytosol)
   Genes: 563191.3.peg.1489

4. Riboflavin Kinase, EC 2.7.1.26
   ATP + Riboflavin => ADP + FMN + H+  (cytosol)
   Genes: 563191.3.peg.785

5. FMN Adenylyltransferase, EC 2.7.7.2
   ATP + FMN + H+ => FAD + Diphosphate  (cytosol)
   Genes: 563191.3.peg.785

6. GTP cyclohydrolase II
   GTP + 3 H2O => 2,5-Diamino-6-hydroxy-4-(5-phosphoribosylamino)-pyrimidine + Formate + 2 H+ + Diphosphate  (cytosol)
   Genes: 563191.3.peg.1488

7. diaminohydroxyphosphoribosylaminopyrimidine deaminase
   2,5-Diamino-6-hydroxy-4-(5-phosphoribosylamino)-pyrimidine + H2O + H+ => 5-Amino-6-(5-phosphoribosylamino)uracil + Ammonium  (cytosol)
   Genes: 563191.3.peg.1490

8. 5-amino-6-(5-phosphoribosylamino)uracil reductase, EC 1.1.1.193
   5-Amino-6-(5-phosphoribosylamino)uracil + H+ + NADPH => 5-Amino-6-(5-phosphoribitylamino)uracil + NADP+  (cytosol)
   Genes: 563191.3.peg.1490

9. pyrimidine phosphatase, EC 3.1.3.-, 3.1.3.104
   5-Amino-6-(5-phosphoribitylamino)uracil + H2O => 4-(1-D-Ribitylamino)-5-aminouracil + phosphate  (cytosol)

10. GTP diphosphokinase, EC 2.7.6.5
   ATP + GTP => AMP + Guanosine 3-diphosphate 5-triphosphate + H+  (cytosol)
   Genes: 563191.3.peg.1175 or 563191.3.peg.1716